NP_bin_11_pep (JianfengLiu1/Biohydrogen_GEMs_iMeta): Fructose and mannose metabolism
Organism: an organism or community that the file does not name
4 reactions and 3 genes.
The model file names no subsystems; reactions are grouped by the subsystem or pathway that their identifiers have in BiGG, VMH, KEGG or MetaCyc, so a group may be only a fragment of its pathway.

1. CD6P
   CTP + D-Fructose 6-phosphate => CDP + D-Fructose 1,6-bisphosphate + H+  (cytosol)
   Genes: NP_bin_11_GM000043 or NP_bin_11_GM000625

2. D Fructose 1 phosphate D glyceraldehyde 3 phosphate lyase, EC 4.1.2.13
   D-Fructose 1-phosphate <=> Dihydroxyacetone phosphate + D-Glyceraldehyde  (cytosol)
   Genes: NP_bin_11_GM000221
   Rhea 30851, 30852; KEGG R02568; MetaNetX MNXR99460

3. ID6P
   D-Fructose 6-phosphate + ITP => D-Fructose 1,6-bisphosphate + H+ + IDP  (cytosol)
   Genes: NP_bin_11_GM000043 or NP_bin_11_GM000625

4. UTP:D-fructose-6-phosphate 1-phosphotransferase EC:2.7.1.11
   D-Fructose 6-phosphate + UTP => D-Fructose 1,6-bisphosphate + H+ + UDP  (cytosol)
   Genes: NP_bin_11_GM000043 or NP_bin_11_GM000625
   MetaNetX MNXR105312